output_orthofinder_from_UTI89 (PaulineGHG/aucomana), a genome-scale metabolic model of an organism or community that the file does not name: subsystems with one or two reactions (part 4 of 6)

1. dihydroneopterin aldolase
   D-erythro-7,8-dihydroneopterin → 6-(hydroxymethyl)-7,8-dihydropterin + glycolaldehyde  (cytosol)
   Genes: ECIAI1_3206
2. 2-amino-4-hydroxy-6- hydroxymethyldihydropteridine pyrophosphokinase
   6-(hydroxymethyl)-7,8-dihydropterin + ATP → H+ + (7,8-dihydropterin-6-yl)methyl diphosphate + AMP  (cytosol)
   Genes: ECIAI1_0140
Subsystem: 6-hydroxymethyl-dihydropterin diphosphate biosynthesis II (Methanocaldococcus)

1. dihydroneopterin aldolase
   D-erythro-7,8-dihydroneopterin → 6-(hydroxymethyl)-7,8-dihydropterin + glycolaldehyde  (cytosol)
   Genes: ECIAI1_3206
2. 2-amino-4-hydroxy-6- hydroxymethyldihydropteridine pyrophosphokinase
   6-[1-hydroxyethyl]-7-methyl-7,8-dihydropterin + ATP → [1-(2-amino-7-methyl-4-oxo-7,8-dihydro-3H-pteridin-6-yl)]ethyl diphosphate + AMP + H+  (cytosol)
   Genes: ECIAI1_0140
Subsystem: tetrahydromethanopterin biosynthesis

1. 2-amino-4-hydroxy-6- hydroxymethyldihydropteridine pyrophosphokinase
   6-(hydroxymethyl)-7,8-dihydropterin + ATP → H+ + (7,8-dihydropterin-6-yl)methyl diphosphate + AMP  (cytosol)
   Genes: ECIAI1_0140
Subsystem: 6-hydroxymethyl-dihydropterin diphosphate biosynthesis V (Pyrococcus)

1. holo-[acyl-carrier protein] synthase
   all apo-acyl carrier proteins + coenzyme A → adenosine 3',5'-bisphosphate + all holo-acyl carrier proteins + H+  (cytosol)
   Genes: (ECIAI1_3622) or (ECIAI1_2674)
Subsystem: acyl carrier protein activation

1. 5-methyltetrahydropteroyltriglutamate-- homocysteine methyltransferase
   5-methyltetrahydropteroyl tri-L-glutamate + L-homocysteine → tetrahydropteroyl tri-L-glutamate + L-methionine  (cytosol)
   Genes: ECIAI1_4024
2. S-adenosylmethionine synthetase
   ATP + H2O + L-methionine → S-adenosyl-L-methionine + phosphate + diphosphate  (cytosol)
   Genes: ECIAI1_3075
Subsystem: S-adenosyl-L-methionine cycle II

1. 5-methyltetrahydropteroyltriglutamate-- homocysteine methyltransferase
   5-methyltetrahydropteroyl tri-L-glutamate + L-homocysteine → tetrahydropteroyl tri-L-glutamate + L-methionine  (cytosol)
   Genes: ECIAI1_4024
2. regulator for metE and MetH
   L-homocysteine + a 5-methyltetrahydrofolate → L-methionine + a tetrahydrofolate  (cytosol)
   Genes: (ECIAI1_4241) or (ECIAI1_4023)
Subsystem: L-methionine biosynthesis III

1. regulator for metE and MetH
   L-homocysteine + a 5-methyltetrahydrofolate → L-methionine + a tetrahydrofolate  (cytosol)
   Genes: (ECIAI1_4241) or (ECIAI1_4023)
Subsystem: L-methionine salvage from L-homocysteine

1. homoserine kinase
   L-homoserine + ATP → H+ + O-phospho-L-homoserine + ADP  (cytosol)
   Genes: (ECIAI1_4058) or (ECIAI1_0003)
2. threonine synthase
   O-phospho-L-homoserine + H2O → phosphate + L-threonine  (cytosol)
   Genes: ECIAI1_0004
Subsystem: L-threonine biosynthesis

1. electron transport protein HydN
   H2 + 2 an oxidized ferredoxin [iron-sulfur] cluster ⇌ 2 a reduced ferredoxin [iron-sulfur] cluster + 2 H+  (cytosol)
   Genes: (ECIAI1_3146) or (ECIAI1_3143) or (ECIAI1_2805) or (ECIAI1_1014) or (ECIAI1_1013)
2. putative electron transport protein YccM
   2 an oxidized ferredoxin [iron-sulfur] cluster + pyruvate + coenzyme A ⇌ acetyl-CoA + CO2 + 2 a reduced ferredoxin [iron-sulfur] cluster + H+  (cytosol)
   Genes: ECIAI1_1034
Subsystem: L-glutamate degradation VII (to butanoate)

1. electron transport protein HydN
   H2 + 2 an oxidized ferredoxin [iron-sulfur] cluster ⇌ 2 a reduced ferredoxin [iron-sulfur] cluster + 2 H+  (cytosol)
   Genes: (ECIAI1_3146) or (ECIAI1_3143) or (ECIAI1_2805) or (ECIAI1_1014) or (ECIAI1_1013)
Subsystem: hydrogen production III

1. electron transport protein HydN
   H2 + 2 an oxidized ferredoxin [iron-sulfur] cluster ⇌ 2 a reduced ferredoxin [iron-sulfur] cluster + 2 H+  (cytosol)
   Genes: (ECIAI1_3146) or (ECIAI1_3143) or (ECIAI1_2805) or (ECIAI1_1014) or (ECIAI1_1013)
Subsystem: hydrogen production VIII

1. hydroxymandelate racemase
   (R)-4-hydroxymandelate → (S)-4-hydroxymandelate  (cytosol)
   Genes: ECIAI1_4169
Subsystem: 4-hydroxymandelate degradation

1. isopentenyl-diphosphate delta-isomerase
   isopentenyl diphosphate ⇌ prenyl diphosphate  (cytosol)
   Genes: ECIAI1_3008
Subsystem: mono-trans, poly-cis decaprenyl phosphate biosynthesis

1. menaquinone-specific isochorismate synthase
   chorismate ⇌ isochorismate  (cytosol)
   Genes: (ECIAI1_2343) or (ECIAI1_0577)
Subsystem: salicylate biosynthesis I

1. 2-dehydro-3-deoxyphosphooctulonate aldolase
   D-arabinofuranose 5-phosphate + phosphoenolpyruvate + H2O → 3-deoxy-D-manno-octulosonate 8-phosphate + phosphate  (cytosol)
   Genes: ECIAI1_1236
Subsystem: CMP-8-amino-3,8-dideoxy-D-manno-octulosonate biosynthesis

1. phosphogluconate dehydratase
   D-gluconate 6-phosphate → H2O + 2-dehydro-3-deoxy-D-gluconate 6-phosphate  (cytosol)
   Genes: ECIAI1_1924
2. 2-keto-3-deoxygluconate 6-phosphate aldolase
   2-dehydro-3-deoxy-D-gluconate 6-phosphate → pyruvate + D-glyceraldehyde 3-phosphate  (cytosol)
   Genes: (ECIAI1_1923) or (ECIAI1_3871)
Subsystem: Entner-Doudoroff shunt

1. 2-keto-3-deoxygluconate 6-phosphate aldolase
   2-dehydro-3-deoxy-D-gluconate 6-phosphate → pyruvate + D-glyceraldehyde 3-phosphate  (cytosol)
   Genes: (ECIAI1_1923) or (ECIAI1_3871)
2. putative conserved protein
   an [HPr protein]-Nπ-phospho-L-histidine [cytosol] + 2-amino-2-deoxy-D-gluconate [extracellular] → 2-amino-2-deoxy-D-gluconate 6-phosphate [cytosol] + an [HPr]-L-histidine [cytosol]
   Genes: (ECIAI1_4157) or (ECIAI1_1798) or (ECIAI1_2453) or (ECIAI1_4105) or (ECIAI1_2249) or (ECIAI1_1550) or (ECIAI1_2796) or (ECIAI1_2167) or (ECIAI1_2452) or (ECIAI1_2168) or (ECIAI1_2247) or (ECIAI1_2486) or (ECIAI1_2794) or (ECIAI1_4156) or (ECIAI1_1887) or (ECIAI1_1548) or (ECIAI1_3059) or (ECIAI1_3290) or (ECIAI1_3352) or (ECIAI1_1672) or (ECIAI1_3058) or (ECIAI1_3288) or (ECIAI1_3067) or (ECIAI1_3902) or (ECIAI1_1137) or (ECIAI1_3281) or (ECIAI1_3289) or (ECIAI1_0657) or (ECIAI1_0127) or (ECIAI1_3284) or (ECIAI1_2474) or (ECIAI1_1797) or (ECIAI1_2795) or (ECIAI1_2807) or (ECIAI1_1549) or (ECIAI1_4158) or (ECIAI1_2475) or (ECIAI1_3769) or (ECIAI1_4161) or (ECIAI1_2166) or (ECIAI1_1886) or (ECIAI1_1796) or (ECIAI1_1888) or (ECIAI1_3066) or (ECIAI1_2449)
Subsystem: D-glucosaminate degradation

1. 2-deoxy-D-gluconate 3-dehydrogenase
   2-deoxy-D-gluconate + NAD+ → 3-dehydro-2-deoxy-D-gluconate + NADH + H+  (cytosol)
   Genes: ECIAI1_2952
Subsystem: 2-deoxy-D-glucose 6-phosphate degradation

1. beta-galactosidase
   3'-ketolactose + H2O → 3-keto-β-D-galactose + D-glucopyranose  (cytosol)
   Genes: (ECIAI1_3223) or (ECIAI1_0345) or (ECIAI1_3224)
Subsystem: lactose degradation II

1. glucose-6-phosphate isomerase
   D-glucopyranose 6-phosphate ⇌ β-D-fructofuranose 6-phosphate  (cytosol)
   Genes: ECIAI1_4250
2. L-glutamine:D-fructose-6-phosphate aminotransferase
   β-D-fructofuranose 6-phosphate + L-glutamine ⇌ D-glucosamine 6-phosphate + L-glutamate  (cytosol)
   Genes: ECIAI1_3913
Subsystem: UDP-N-acetyl-D-galactosamine biosynthesis III

1. L-glutamine:D-fructose-6-phosphate aminotransferase
   β-D-fructofuranose 6-phosphate + L-glutamine ⇌ D-glucosamine 6-phosphate + L-glutamate  (cytosol)
   Genes: ECIAI1_3913
Subsystem: CMP-legionaminate biosynthesis I

1. hypothetical protein YdiF
   propanoyl-CoA + (R)-lactate ⇌ propanoate + (R)-lactoyl-CoA  (cytosol)
   Genes: ECIAI1_1747
2. hypothetical protein YdiF
   acetyl-CoA + propanoate ⇌ acetate + propanoyl-CoA  (cytosol)
   Genes: ECIAI1_1747
Subsystem: pyruvate fermentation to propanoate II (acrylate pathway)

1. aldehyde dehydrogenase A
   (S)-lactaldehyde + H2O + NAD+ → (S)-lactate + NADH + 2 H+  (cytosol)
   Genes: ECIAI1_1410
Subsystem: L-rhamnose degradation II

1. aldehyde dehydrogenase A
   (S)-lactaldehyde + H2O + NAD+ → (S)-lactate + NADH + 2 H+  (cytosol)
   Genes: ECIAI1_1410
Subsystem: L-lactaldehyde degradation (aerobic)

1. aldehyde dehydrogenase A
   (S)-lactaldehyde + H2O + NAD+ → (S)-lactate + NADH + 2 H+  (cytosol)
   Genes: ECIAI1_1410
Subsystem: methylglyoxal degradation V

1. lactaldehyde reductase
   (S)-propane-1,2-diol + NAD+ ⇌ (S)-lactaldehyde + NADH + H+  (cytosol)
   Genes: ECIAI1_2909
Subsystem: L-lactaldehyde degradation (anaerobic)

1. lauroyl acyltransferase
   a dodecanoyl-[acp] + α-Kdo-(2->4)-α-Kdo-(2->6)-lipid IVA (E. coli) → α-Kdo-(2->4)-α-Kdo-(2->6)-(lauroyl)-lipid IVA (E. coli) + a soluble [acyl-carrier protein]  (cytosol)
   Genes: ECIAI1_1089
2. myristoyl acyltransferase; (KDO)2-(lauroyl)-lipid IVA acyltransferase
   a myristoyl-[acp] + α-Kdo-(2->4)-α-Kdo-(2->6)-(lauroyl)-lipid IVA (E. coli) → α-D-Kdo-(2→4)-α-D-Kdo-(2→6)-lipid A (E. coli) + a soluble [acyl-carrier protein]  (cytosol)
   Genes: ECIAI1_1942
Subsystem: (Kdo)2-lipid A biosynthesis I

1. leucyl, phenylalanyl-tRNA-protein transferase
   an L-leucyl-[tRNALeu] + an N-terminal L-lysyl-[protein] → a [protein] N-terminal L-leucyl-L-lysine + H+ + a tRNALeu  (cytosol)
   Genes: ECIAI1_0925
2. leucyl, phenylalanyl-tRNA-protein transferase
   an L-leucyl-[tRNALeu] + an N-terminal arginyl-[protein] → a [protein] N-terminal L-leucyl-L-arginine + a tRNALeu + H+  (cytosol)
   Genes: ECIAI1_0925
Subsystem: N-end rule pathway I (prokaryotic)

1. CadA, subunit of lysine decarboxylase
   L-lysine + H+ → cadaverine + CO2  (cytosol)
   Genes: (ECIAI1_0186) or (ECIAI1_4364)
Subsystem: PWY0-1601

1. CadA, subunit of lysine decarboxylase
   L-lysine + H+ → cadaverine + CO2  (cytosol)
   Genes: (ECIAI1_0186) or (ECIAI1_4364)
2. hypothetical protein YgaF
   5-aminopentanal + NAD+ + H2O → 5-aminopentanoate + NADH + 2 H+  (cytosol)
   Genes: (ECIAI1_4574 and ECIAI1_0309) or (ECIAI1_2756)
Subsystem: L-lysine degradation I

1. CadA, subunit of lysine decarboxylase
   L-lysine + H+ → cadaverine + CO2  (cytosol)
   Genes: (ECIAI1_0186) or (ECIAI1_4364)
Subsystem: desferrioxamine E biosynthesis

1. CadA, subunit of lysine decarboxylase
   L-lysine + H+ → cadaverine + CO2  (cytosol)
   Genes: (ECIAI1_0186) or (ECIAI1_4364)
Subsystem: bisucaberin biosynthesis

1. CadA, subunit of lysine decarboxylase
   L-lysine + H+ → cadaverine + CO2  (cytosol)
   Genes: (ECIAI1_0186) or (ECIAI1_4364)
2. hypothetical protein YgaF
   5-aminopentanal + NAD+ + H2O → 5-aminopentanoate + NADH + 2 H+  (cytosol)
   Genes: (ECIAI1_4574 and ECIAI1_0309) or (ECIAI1_2756)
Subsystem: L-lysine degradation X

1. CadA, subunit of lysine decarboxylase
   L-lysine + H+ → cadaverine + CO2  (cytosol)
   Genes: (ECIAI1_0186) or (ECIAI1_4364)
Subsystem: desferrioxamine B biosynthesis

1. CadA, subunit of lysine decarboxylase
   L-lysine + H+ → cadaverine + CO2  (cytosol)
   Genes: (ECIAI1_0186) or (ECIAI1_4364)
Subsystem: aminopropylcadaverine biosynthesis

1. CadA, subunit of lysine decarboxylase
   L-lysine + H+ → cadaverine + CO2  (cytosol)
   Genes: (ECIAI1_0186) or (ECIAI1_4364)
Subsystem: lupanine biosynthesis

1. putative transacylase
   malonyl-CoA + a soluble [acyl-carrier protein] → coenzyme A + a malonyl-[acp]  (cytosol)
   Genes: ECIAI1_1127
Subsystem: mupirocin biosynthesis

1. putative transacylase
   malonyl-CoA + a soluble [acyl-carrier protein] → coenzyme A + a malonyl-[acp]  (cytosol)
   Genes: ECIAI1_1127
Subsystem: fatty acid biosynthesis (plant mitochondria)

1. acetyl-coenzyme A carboxylase carboxyl transferase subunit beta
   acetyl-CoA + a [carboxyl-carrier protein dimer]-N6-carboxybiotinyl-L-lysine → malonyl-CoA + a [biotin carboxyl-carrier-protein dimer]-N6-biotinyl-L-lysine  (cytosol)
   Genes: (ECIAI1_2393) or (ECIAI1_0185)
2. putative transacylase
   malonyl-CoA + a soluble [acyl-carrier protein] → coenzyme A + a malonyl-[acp]  (cytosol)
   Genes: ECIAI1_1127
Subsystem: fatty acid biosynthesis initiation I

1. malate synthase G
   glyoxylate + acetyl-CoA + H2O → H+ + (S)-malate + coenzyme A  (cytosol)
   Genes: (ECIAI1_3117) or (ECIAI1_4234)
Subsystem: D-xylose degradation IV

1. malate synthase G
   glyoxylate + acetyl-CoA + H2O → H+ + (S)-malate + coenzyme A  (cytosol)
   Genes: (ECIAI1_3117) or (ECIAI1_4234)
2. putative conserved protein
   (R)-methylmalonyl-CoA ⇌ succinyl-CoA  (cytosol)
   Genes: ECIAI1_3037
Subsystem: crotonyl-CoA/ethylmalonyl-CoA/hydroxybutyryl-CoA cycle (engineered)

1. malate synthase G
   glyoxylate + acetyl-CoA + H2O → H+ + (S)-malate + coenzyme A  (cytosol)
   Genes: (ECIAI1_3117) or (ECIAI1_4234)
Subsystem: L-arabinose degradation IV

1. hypothetical protein YfaW
   (R)-mandelate → (S)-mandelate  (cytosol)
   Genes: ECIAI1_4169
Subsystem: mandelate degradation I

1. mannitol-1-phosphate 5-dehydrogenase
   D-mannitol 1-phosphate + NAD+ ⇌ H+ + β-D-fructofuranose 6-phosphate + NADH  (cytosol)
   Genes: ECIAI1_3770
Subsystem: mannitol degradation I

1. phosphomannomutase
   α-D-mannose 1-phosphate ⇌ D-mannopyranose 6-phosphate  (cytosol)
   Genes: ECIAI1_0861
2. mannose-6-phosphate isomerase
   D-mannopyranose 6-phosphate ⇌ β-D-fructofuranose 6-phosphate  (cytosol)
   Genes: ECIAI1_1664
Subsystem: beta-1,4-D-mannosyl-N-acetyl-D-glucosamine degradation

1. PTS system, cellobiose-specific IIB component
   an [HPr protein]-Nπ-phospho-L-histidine [cytosol] + D-Mannose [extracellular] → D-mannopyranose 6-phosphate [cytosol] + an [HPr]-L-histidine [cytosol]
   Genes: (ECIAI1_4157) or (ECIAI1_1798) or (ECIAI1_2453) or (ECIAI1_4105) or (ECIAI1_2249) or (ECIAI1_1550) or (ECIAI1_2796) or (ECIAI1_2167) or (ECIAI1_2452) or (ECIAI1_2168) or (ECIAI1_2247) or (ECIAI1_2486) or (ECIAI1_2794) or (ECIAI1_4156) or (ECIAI1_1887) or (ECIAI1_1548) or (ECIAI1_3059) or (ECIAI1_3290) or (ECIAI1_3352) or (ECIAI1_1672) or (ECIAI1_3058) or (ECIAI1_3288) or (ECIAI1_3067) or (ECIAI1_3902) or (ECIAI1_1137) or (ECIAI1_3281) or (ECIAI1_3289) or (ECIAI1_0657) or (ECIAI1_0127) or (ECIAI1_3284) or (ECIAI1_2474) or (ECIAI1_1797) or (ECIAI1_2795) or (ECIAI1_2807) or (ECIAI1_1549) or (ECIAI1_4158) or (ECIAI1_2475) or (ECIAI1_3769) or (ECIAI1_4161) or (ECIAI1_2166) or (ECIAI1_1886) or (ECIAI1_1796) or (ECIAI1_1888) or (ECIAI1_3066) or (ECIAI1_2449)
2. mannose-6-phosphate isomerase
   D-mannopyranose 6-phosphate ⇌ β-D-fructofuranose 6-phosphate  (cytosol)
   Genes: ECIAI1_1664
Subsystem: D-mannose degradation I

1. phosphomannomutase
   α-D-mannose 1-phosphate ⇌ D-mannopyranose 6-phosphate  (cytosol)
   Genes: ECIAI1_0861
2. mannose-6-phosphate isomerase
   D-mannopyranose 6-phosphate ⇌ β-D-fructofuranose 6-phosphate  (cytosol)
   Genes: ECIAI1_1664
Subsystem: beta-(1,4)-mannan degradation

1. mannose-6-phosphate isomerase
   D-mannopyranose 6-phosphate ⇌ β-D-fructofuranose 6-phosphate  (cytosol)
   Genes: ECIAI1_1664
2. glucose-6-phosphate isomerase
   D-glucopyranose 6-phosphate ⇌ β-D-fructofuranose 6-phosphate  (cytosol)
   Genes: ECIAI1_4250
Subsystem: 1,5-anhydrofructose degradation

1. mannose-6-phosphate isomerase
   D-mannopyranose 6-phosphate ⇌ β-D-fructofuranose 6-phosphate  (cytosol)
   Genes: ECIAI1_1664
Subsystem: mannitol degradation II

1. mannose-6-phosphate isomerase
   D-mannopyranose 6-phosphate ⇌ β-D-fructofuranose 6-phosphate  (cytosol)
   Genes: ECIAI1_1664
Subsystem: PWY3O-1743

1. mannose-6-phosphate isomerase
   D-mannopyranose 6-phosphate ⇌ β-D-fructofuranose 6-phosphate  (cytosol)
   Genes: ECIAI1_1664
Subsystem: mannitol biosynthesis

1. 3-mercaptopyruvate:cyanide sulfurtransferase
   2-oxo-3-sulfanylpropanoate + a reduced thioredoxin → pyruvate + hydrogen sulfide + an oxidized thioredoxin  (cytosol)
   Genes: ECIAI1_2573
Subsystem: L-cysteine degradation III

1. 5,10-methylene-tetrahydrofolate dehydrogenase; 5,10-methylene-tetrahydrofolate cyclohydrolase
   a 5,10-methenyltetrahydrofolate + H2O ⇌ an N10-formyltetrahydrofolate + H+  (cytosol)
   Genes: ECIAI1_0531
Subsystem: L-histidine degradation III

1. acetyl-CoA acetyltransferase
   2-methylacetoacetyl-CoA + coenzyme A ⇌ propanoyl-CoA + acetyl-CoA  (cytosol)
   Genes: (ECIAI1_4038) or (ECIAI1_2419)
2. hypothetical protein YdiF
   acetyl-CoA + propanoate ⇌ acetate + propanoyl-CoA  (cytosol)
   Genes: ECIAI1_1747
Subsystem: propanoate fermentation to 2-methylbutanoate

1. putative conserved protein
   (R)-methylmalonyl-CoA ⇌ succinyl-CoA  (cytosol)
   Genes: ECIAI1_3037
Subsystem: conversion of succinate to propanoate

1. putative conserved protein
   (R)-methylmalonyl-CoA ⇌ succinyl-CoA  (cytosol)
   Genes: ECIAI1_3037
Subsystem: propanoyl CoA degradation I

1. methylthioadenosine nucleosidase
   S-methyl-5'-thioadenosine + H2O → 5-(methylsulfanyl)-D-ribose + adenine  (cytosol)
   Genes: ECIAI1_0158
Subsystem: S-methyl-5'-thioadenosine degradation IV

1. methylthioadenosine nucleosidase
   S-methyl-5'-thioadenosine + H2O → 5-(methylsulfanyl)-D-ribose + adenine  (cytosol)
   Genes: ECIAI1_0158
Subsystem: S-methyl-5'-thioadenosine degradation I

1. starvation sensing protein RspA
   cis,cis-muconate + H+ → (+)-muconolactone  (cytosol)
   Genes: ECIAI1_1631
Subsystem: catechol degradation to beta-ketoadipate

1. inositol monophosphatase
   H2O + 1D-myo-inositol 3-monophosphate → myo-inositol + phosphate  (cytosol)
   Genes: ECIAI1_2585
Subsystem: myo-inositol biosynthesis

1. UDP-N-acetylmuramoyl-L-alanyl-D-glutamyl-meso-2,6-diaminopimelyl-D-alanyl-D-alanine:undecaprenyl-phosphate transferase
   UDP-N-acetyl-α-D-muramoyl-L-alanyl-γ-D-glutamyl-meso-2,6-diaminopimeloyl-D-alanyl-D-alanine + di-trans,octa-cis-undecaprenyl phosphate → undecaprenyldiphospho-N-acetylmuramoyl-L-alanyl-γ-D-glutamyl-meso-2,6-diaminopimeloyl-D-alanyl-D-alanine + UMP  (cytosol)
   Genes: ECIAI1_0086
2. UDP-N-acetyl-D-glucosamine:N-acetylmuramoyl-L-alanyl-D-glutamyl-meso-2,6-diaminopimelyl-D-alanyl-D-alanine-diphosphoundecaprenol 4-β-N-acetylglucosaminlytransferase
   undecaprenyldiphospho-N-acetylmuramoyl-L-alanyl-γ-D-glutamyl-meso-2,6-diaminopimeloyl-D-alanyl-D-alanine + UDP-N-acetyl-α-D-glucosamine ⇌ H+ + ditrans,octacis-undecaprenyldiphospho-[(N-acetyl-β-D-glucosaminyl)-(1,4)-]-N-acetyl-α-D-muramoyl-L-alanyl-γ-D-glutamyl-meso-2,6-diaminopimeloyl-D-alanyl-D-alanine + UDP  (cytosol)
   Genes: ECIAI1_0089
Subsystem: peptidoglycan biosynthesis I (meso-diaminopimelate containing)

1. probable inorganic polyphosphate/ATP-NAD kinase
   NAD+ + ATP → H+ + NADP+ + ADP  (cytosol)
   Genes: ECIAI1_2736
2. pyridine nucleotide transhydrogenase
   NADPH [cytosol] + NAD+ [cytosol] + H+ [cytosol] ⇌ NADP+ [cytosol] + NADH [cytosol] + H+ [extracellular]
   Genes: (ECIAI1_1652) or (ECIAI1_1653)
Subsystem: NAD phosphorylation and transhydrogenation

1. probable inorganic polyphosphate/ATP-NAD kinase
   NAD+ + ATP → H+ + NADP+ + ADP  (cytosol)
   Genes: ECIAI1_2736
Subsystem: mitochondrial NADPH production (yeast)

1. probable inorganic polyphosphate/ATP-NAD kinase
   NAD+ + ATP → H+ + NADP+ + ADP  (cytosol)
   Genes: ECIAI1_2736
2. pyridine nucleotide transhydrogenase
   NADPH [cytosol] + NAD+ [cytosol] + H+ [cytosol] ⇌ NADP+ [cytosol] + NADH [cytosol] + H+ [extracellular]
   Genes: (ECIAI1_1652) or (ECIAI1_1653)
Subsystem: NAD phosphorylation and dephosphorylation

1. probable inorganic polyphosphate/ATP-NAD kinase
   NAD+ + ATP → H+ + NADP+ + ADP  (cytosol)
   Genes: ECIAI1_2736
Subsystem: PWY-8148

1. NADH dehydrogenase I
   5 H+ [cytosol] + a ubiquinone [cytosol] + NADH [cytosol] ⇌ 4 H+ [extracellular] + NAD+ [cytosol] + an ubiquinol [cytosol]
   Genes: (ECIAI1_2353) or (ECIAI1_2352) or (ECIAI1_2356) or (ECIAI1_2359) or (ECIAI1_0909) or (ECIAI1_1129) or (ECIAI1_1146) or (ECIAI1_2362) or (ECIAI1_2360) or (ECIAI1_2350) or (ECIAI1_2355) or (ECIAI1_2351) or (ECIAI1_2354) or (ECIAI1_2358) or (ECIAI1_3125) or (ECIAI1_2357) or (ECIAI1_2361)
2. cytochrome d terminal oxidase
   2 an ubiquinol [cytosol] + dioxygen [cytosol] + 4 H+ [cytosol] → 2 a ubiquinone [cytosol] + 4 H+ [extracellular] + 2 H2O [cytosol]
   Genes: (ECIAI1_0709) or (ECIAI1_1019) or (ECIAI1_1020) or (ECIAI1_0708)
Subsystem: NADH to cytochrome bd oxidase electron transfer I

1. NADH dehydrogenase I
   5 H+ [cytosol] + a ubiquinone [cytosol] + NADH [cytosol] ⇌ 4 H+ [extracellular] + NAD+ [cytosol] + an ubiquinol [cytosol]
   Genes: (ECIAI1_2353) or (ECIAI1_2352) or (ECIAI1_2356) or (ECIAI1_2359) or (ECIAI1_0909) or (ECIAI1_1129) or (ECIAI1_1146) or (ECIAI1_2362) or (ECIAI1_2360) or (ECIAI1_2350) or (ECIAI1_2355) or (ECIAI1_2351) or (ECIAI1_2354) or (ECIAI1_2358) or (ECIAI1_3125) or (ECIAI1_2357) or (ECIAI1_2361)
2. cytochrome o ubiquinol oxidase C subunit
   dioxygen [cytosol] + 5 H+ [cytosol] + 2 an ubiquinol [cytosol] → 2 H2O [cytosol] + 2 a ubiquinone [cytosol] + 5 H+ [extracellular]
   Genes: (ECIAI1_0432) or (ECIAI1_0431)
Subsystem: NADH to cytochrome bo oxidase electron transfer I

1. NADH pyrophosphatase
   NAD+ + H2O → AMP + β-nicotinamide D-ribonucleotide + 2 H+  (cytosol)
   Genes: ECIAI1_4211
2. UDP-sugar hydrolase (5'-nucleotidase)
   β-nicotinamide D-ribonucleotide + H2O → 1-(β-D ribofuranosyl)nicotinamide + phosphate  (cytosol)
   Genes: ECIAI1_0483
Subsystem: NAD salvage pathway III (to nicotinamide riboside)

1. N-acetyl-D-mannosamine-6-phosphate epimerase
   N-acetyl-D-mannosamine 6-phosphate ⇌ N-acetyl-D-glucosamine 6-phosphate  (cytosol)
   Genes: ECIAI1_3365
Subsystem: N-acetylneuraminate and N-acetylmannosamine degradation I

1. pyrazinamidase/nicotinamidase
   nicotinamide + H2O → ammonium + nicotinate  (cytosol)
   Genes: ECIAI1_1831
Subsystem: aldoxime degradation

1. cytochrome c protein, subunit of nitrate reductase, periplasmic
   H+ + nitrate + NADPH → nitrite + NADP+ + H2O  (cytosol)
   Genes: (ECIAI1_2288) or (ECIAI1_1469) or (ECIAI1_1471) or (ECIAI1_2290) or (ECIAI1_1248) or (ECIAI1_1250) or (ECIAI1_2289) or (ECIAI1_1249) or (ECIAI1_1247) or (ECIAI1_1468) or (ECIAI1_2286) or (ECIAI1_2285) or (ECIAI1_2284) or (ECIAI1_1470)
2. nitrite reductase [NAD(P)H]
   nitrite + 3 NAD(P)H + 5 H+ → ammonium + 3 NAD(P)+ + 2 H2O  (cytosol)
   Genes: (ECIAI1_3505) or (ECIAI1_3504)
Subsystem: nitrate reduction V (assimilatory)

1. FtsI suppressor
   nitrite + a reduced c-type cytochrome + 2 H+ → nitric oxide + H2O + an oxidized c-type cytochrome  (cytosol)
   Genes: ECIAI1_3165
Subsystem: nitrifier denitrification

1. FtsI suppressor
   nitrite + a reduced c-type cytochrome + 2 H+ → nitric oxide + H2O + an oxidized c-type cytochrome  (cytosol)
   Genes: ECIAI1_3165
Subsystem: nitrate reduction VII (denitrification)

1. FtsI suppressor
   nitrite + a reduced c-type cytochrome + 2 H+ → nitric oxide + H2O + an oxidized c-type cytochrome  (cytosol)
   Genes: ECIAI1_3165
Subsystem: nitrite-dependent anaerobic methane oxidation

1. FtsI suppressor
   nitrite + a reduced c-type cytochrome + 2 H+ → nitric oxide + H2O + an oxidized c-type cytochrome  (cytosol)
   Genes: ECIAI1_3165
Subsystem: ammonia oxidation II (anaerobic)

1. putative ATPase
   8 a reduced ferredoxin [iron-sulfur] cluster + N2 + 16 ATP + 16 H2O → 2 ammonium + 16 ADP + 16 phosphate + 6 H+ + 8 an oxidized ferredoxin [iron-sulfur] cluster + H2  (cytosol)
   Genes: ECIAI1_2188
Subsystem: nitrogen fixation I (ferredoxin)

1. cystathionine gamma-synthase
   O-succinyl-L-homoserine + L-cysteine ⇌ L-cystathionine + H+ + succinate  (cytosol)
   Genes: ECIAI1_4148
2. S-ribosylhomocysteinase
   S-ribosyl-L-homocysteine → L-homocysteine + autoinducer 2  (cytosol)
   Genes: ECIAI1_2782
Subsystem: L-cysteine biosynthesis VI (reverse transsulfuration)

1. ornithine carbamoyltransferase
   L-ornithine + carbamoyl phosphate ⇌ H+ + L-citrulline + phosphate  (cytosol)
   Genes: (ECIAI1_4485) or (ECIAI1_4485)
Subsystem: L-ornithine degradation II (Stickland reaction)

1. carbamate kinase
   carbamate + ATP ⇌ carbamoyl phosphate + ADP  (cytosol)
   Genes: (ECIAI1_0523) or (ECIAI1_0320) or (ECIAI1_0033) or (ECIAI1_0034) or (ECIAI1_2994)
2. ornithine carbamoyltransferase
   L-ornithine + carbamoyl phosphate ⇌ H+ + L-citrulline + phosphate  (cytosol)
   Genes: (ECIAI1_4485) or (ECIAI1_4485)
Subsystem: L-citrulline degradation

1. lysine decarboxylase, constitutive
   H+ + L-ornithine → CO2 + putrescine  (cytosol)
   Genes: (ECIAI1_0186) or (ECIAI1_3098) or (ECIAI1_0669)
Subsystem: putrescine biosynthesis III

1. lysine decarboxylase, constitutive
   H+ + L-ornithine → CO2 + putrescine  (cytosol)
   Genes: (ECIAI1_0186) or (ECIAI1_3098) or (ECIAI1_0669)
Subsystem: superpathway of ornithine degradation

1. Ornithine--oxo-glutarate aminotransferase
   L-ornithine + 2-oxoglutarate ⇌ L-glutamate + L-glutamate-5-semialdehyde  (cytosol)
   Genes: ECIAI1_3220
2. delta-1-pyrroline-5-carboxylate dehydrogenase
   L-glutamate-5-semialdehyde + H2O + NAD+ → L-glutamate + NADH + 2 H+  (cytosol)
   Genes: ECIAI1_1059
Subsystem: L-arginine degradation I (arginase pathway)

1. Ornithine--oxo-glutarate aminotransferase
   L-ornithine + 2-oxoglutarate ⇌ L-glutamate + L-glutamate-5-semialdehyde  (cytosol)
   Genes: ECIAI1_3220
2. pyrroline-5-carboxylate reductase
   (S)-1-pyrroline-5-carboxylate + NAD(P)H + 2 H+ → L-proline + NAD(P)+  (cytosol)
   Genes: ECIAI1_0386
Subsystem: L-proline biosynthesis III

1. Ornithine--oxo-glutarate aminotransferase
   L-ornithine + 2-oxoglutarate ⇌ L-glutamate + L-glutamate-5-semialdehyde  (cytosol)
   Genes: ECIAI1_3220
2. pyrroline-5-carboxylate reductase
   (S)-1-pyrroline-5-carboxylate + NAD(P)H + 2 H+ → L-proline + NAD(P)+  (cytosol)
   Genes: ECIAI1_0386
Subsystem: L-arginine degradation VI (arginase 2 pathway)

1. NADP-dependent malate dehydrogenase
   oxaloacetate + H+ → pyruvate + CO2  (cytosol)
   Genes: (ECIAI1_1483) or (ECIAI1_2511)
Subsystem: methylgallate degradation

1. NADP-dependent malate dehydrogenase
   oxaloacetate + H+ → pyruvate + CO2  (cytosol)
   Genes: (ECIAI1_1483) or (ECIAI1_2511)
Subsystem: syringate degradation

1. NADP-dependent malate dehydrogenase
   oxaloacetate + H+ → pyruvate + CO2  (cytosol)
   Genes: (ECIAI1_1483) or (ECIAI1_2511)
Subsystem: protocatechuate degradation I (meta-cleavage pathway)

1. para-aminobenzoate synthase component I
   chorismate + L-glutamine ⇌ 4-amino-4-deoxychorismate + L-glutamate  (cytosol)
   Genes: (ECIAI1_3499) or (ECIAI1_1881)
Subsystem: chloramphenicol biosynthesis

1. hypothetical protein YggC
   (R)-pantothenate + ATP → H+ + (R)-4'-phosphopantothenate + ADP  (cytosol)
   Genes: (ECIAI1_3053) or (ECIAI1_4191)
Subsystem: phosphopantothenate biosynthesis II

1. hypothetical protein YggC
   (R)-pantothenate + ATP → H+ + (R)-4'-phosphopantothenate + ADP  (cytosol)
   Genes: (ECIAI1_3053) or (ECIAI1_4191)
Subsystem: superpathway of coenzyme A biosynthesis III (mammals)

1. phosphoenolpyruvate carboxylase subunit
   phosphoenolpyruvate + hydrogencarbonate → phosphate + oxaloacetate  (cytosol)
   Genes: ECIAI1_4164
Subsystem: Methanobacterium thermoautotrophicum biosynthetic metabolism

1. phosphoenolpyruvate carboxylase subunit
   phosphoenolpyruvate + hydrogencarbonate → phosphate + oxaloacetate  (cytosol)
   Genes: ECIAI1_4164
2. carnitine operon protein CaiE
   hydrogencarbonate + H+ ⇌ CO2 + H2O  (cytosol)
   Genes: (ECIAI1_0037) or (ECIAI1_0124) or (ECIAI1_1227)
Subsystem: CO2 fixation into oxaloacetate (anaplerotic)

1. glucose-6-phosphate isomerase
   D-glucopyranose 6-phosphate ⇌ β-D-fructofuranose 6-phosphate  (cytosol)
   Genes: ECIAI1_4250
Subsystem: D-sorbitol biosynthesis I

1. glucose-6-phosphate isomerase
   D-glucopyranose 6-phosphate ⇌ β-D-fructofuranose 6-phosphate  (cytosol)
   Genes: ECIAI1_4250
Subsystem: sucrose biosynthesis III

1. phosphoglucomutase
   α-D-glucopyranose 1-phosphate ⇌ D-glucopyranose 6-phosphate  (cytosol)
   Genes: ECIAI1_0667
2. glucose-6-phosphate isomerase
   D-glucopyranose 6-phosphate ⇌ β-D-fructofuranose 6-phosphate  (cytosol)
   Genes: ECIAI1_4250
Subsystem: chitin biosynthesis

1. 2-hydroxyacid dehydrogenase
   3-phospho-D-glycerate + NAD+ ⇌ H+ + 3-phosphooxypyruvate + NADH  (cytosol)
   Genes: (ECIAI1_1067) or (ECIAI1_3032)
2. phosphoserine aminotransferase
   O-phospho-L-serine + 2-oxoglutarate ⇌ L-glutamate + 3-phosphooxypyruvate  (cytosol)
   Genes: ECIAI1_0947
Subsystem: L-cysteine biosynthesis IX (Trichomonas vaginalis)

1. hypothetical protein YnjF
   a CDP-diacylglycerol + sn-glycerol 3-phosphate → CMP + 1-(3-sn-phosphatidyl)-sn-glycerol 3-phosphate + H+  (cytosol)
   Genes: (ECIAI1_1819) or (ECIAI1_1403) or (ECIAI1_1996)
2. hypothetical protein
   1-(3-sn-phosphatidyl)-sn-glycerol 3-phosphate + H2O → an L-1-phosphatidyl-sn-glycerol + phosphate  (cytosol)
   Genes: (ECIAI1_1301) or (ECIAI1_2256) or (ECIAI1_0418)
Subsystem: cardiolipin biosynthesis II

1. hypothetical protein YnjF
   a CDP-diacylglycerol + sn-glycerol 3-phosphate → CMP + 1-(3-sn-phosphatidyl)-sn-glycerol 3-phosphate + H+  (cytosol)
   Genes: (ECIAI1_1819) or (ECIAI1_1403) or (ECIAI1_1996)
2. hypothetical protein
   1-(3-sn-phosphatidyl)-sn-glycerol 3-phosphate + H2O → an L-1-phosphatidyl-sn-glycerol + phosphate  (cytosol)
   Genes: (ECIAI1_1301) or (ECIAI1_2256) or (ECIAI1_0418)
Subsystem: phosphatidylglycerol biosynthesis II (non-plastidic)

1. hypothetical protein YnjF
   a CDP-diacylglycerol + sn-glycerol 3-phosphate → CMP + 1-(3-sn-phosphatidyl)-sn-glycerol 3-phosphate + H+  (cytosol)
   Genes: (ECIAI1_1819) or (ECIAI1_1403) or (ECIAI1_1996)
2. hypothetical protein
   1-(3-sn-phosphatidyl)-sn-glycerol 3-phosphate + H2O → an L-1-phosphatidyl-sn-glycerol + phosphate  (cytosol)
   Genes: (ECIAI1_1301) or (ECIAI1_2256) or (ECIAI1_0418)
Subsystem: phosphatidylglycerol biosynthesis I (plastidic)

1. hypothetical protein YnjF
   a CDP-diacylglycerol + sn-glycerol 3-phosphate → CMP + 1-(3-sn-phosphatidyl)-sn-glycerol 3-phosphate + H+  (cytosol)
   Genes: (ECIAI1_1819) or (ECIAI1_1403) or (ECIAI1_1996)
2. hypothetical protein
   1-(3-sn-phosphatidyl)-sn-glycerol 3-phosphate + H2O → an L-1-phosphatidyl-sn-glycerol + phosphate  (cytosol)
   Genes: (ECIAI1_1301) or (ECIAI1_2256) or (ECIAI1_0418)
Subsystem: cardiolipin biosynthesis III

1. hypothetical protein YnjF
   a CDP-diacylglycerol + sn-glycerol 3-phosphate → CMP + 1-(3-sn-phosphatidyl)-sn-glycerol 3-phosphate + H+  (cytosol)
   Genes: (ECIAI1_1819) or (ECIAI1_1403) or (ECIAI1_1996)
2. hypothetical protein
   1-(3-sn-phosphatidyl)-sn-glycerol 3-phosphate + H2O → an L-1-phosphatidyl-sn-glycerol + phosphate  (cytosol)
   Genes: (ECIAI1_1301) or (ECIAI1_2256) or (ECIAI1_0418)
Subsystem: cardiolipin biosynthesis I

1. phosphate acetyltransferase
   phosphate + acetyl-CoA ⇌ acetyl phosphate + coenzyme A  (cytosol)
   Genes: (ECIAI1_2506) or (ECIAI1_2372)
Subsystem: sulfoacetaldehyde degradation I

1. phosphate acetyltransferase
   phosphate + acetyl-CoA ⇌ acetyl phosphate + coenzyme A  (cytosol)
   Genes: (ECIAI1_2506) or (ECIAI1_2372)
Subsystem: sulfolactate degradation II

1. CDP-diacylglycerol--serine O-phosphatidyltransferase (phophatidylserine synthase)
   a CDP-diacylglycerol + L-serine → CMP + a 3-sn-phosphatidyl-L-serine + H+  (cytosol)
   Genes: ECIAI1_2703
2. phosphatidylserine decarboxylase; phospholipid synthesis
   a 3-sn-phosphatidyl-L-serine + H+ → an L-1-phosphatidylethanolamine + CO2  (cytosol)
   Genes: ECIAI1_4395
Subsystem: phosphatidylethanolamine biosynthesis I

1. CDP-diacylglycerol--serine O-phosphatidyltransferase (phophatidylserine synthase)
   a CDP-diacylglycerol + L-serine → CMP + a 3-sn-phosphatidyl-L-serine + H+  (cytosol)
   Genes: ECIAI1_2703
Subsystem: superpathway of phospholipid biosynthesis II (plants)

1. cell division protein ZipA
   a 1-phosphatidyl-1D-myo-inositol 4,5-bisphosphate + H2O → a 1-phosphatidyl-1D-myo-inositol 4-phosphate + phosphate  (cytosol)
   Genes: ECIAI1_2470
Subsystem: 3-phosphoinositide degradation

1. phosphoglucomutase
   α-D-glucopyranose 1-phosphate ⇌ D-glucopyranose 6-phosphate  (cytosol)
   Genes: ECIAI1_0667
2. 4-α-glucosyltransferase
   a maltodextrin + D-glucopyranose ⇌ a maltodextrin + maltose  (cytosol)
   Genes: ECIAI1_3560
Subsystem: starch degradation V

1. phosphoglucomutase
   α-D-glucopyranose 1-phosphate ⇌ D-glucopyranose 6-phosphate  (cytosol)
   Genes: ECIAI1_0667
Subsystem: CDP-6-deoxy-D-gulose biosynthesis

1. phosphoglucomutase
   α-D-glucopyranose 1-phosphate ⇌ D-glucopyranose 6-phosphate  (cytosol)
   Genes: ECIAI1_0667
Subsystem: starch degradation III

1. phospholipase A1 precursor
   a phosphatidylcholine + H2O → a 2-acyl-sn-glycero-3-phosphocholine + a fatty acid + H+  (cytosol)
   Genes: ECIAI1_4014
Subsystem: phospholipases

1. phospholipase A1 precursor
   a phosphatidylcholine + H2O → a 2-acyl-sn-glycero-3-phosphocholine + a fatty acid + H+  (cytosol)
   Genes: ECIAI1_4014
2. long chain fatty acid CoA-ligase
   a long-chain fatty acid + coenzyme A + ATP → a long-chain fatty acyl-CoA + diphosphate + AMP  (cytosol)
   Genes: (ECIAI1_1874) or (ECIAI1_2702)
Subsystem: phosphatidylcholine acyl editing

1. bifunctional chorismate mutase/prephenate dehydratase
   H+ + prephenate ⇌ 3-phenyl-2-oxopropanoate + H2O + CO2  (cytosol)
   Genes: (ECIAI1_2721) or (ECIAI1_2720)
2. aromatic-amino-acid aminotransferase
   L-tyrosine + 3-phenyl-2-oxopropanoate ⇌ 3-(4-hydroxyphenyl)pyruvate + L-phenylalanine  (cytosol)
   Genes: ECIAI1_4285
Subsystem: L-phenylalanine biosynthesis III (cytosolic, plants)

1. bifunctional chorismate mutase/prephenate dehydratase
   prephenate + NAD+ → 3-(4-hydroxyphenyl)pyruvate + CO2 + NADH  (cytosol)
   Genes: ECIAI1_2721
Subsystem: 3-dimethylallyl-4-hydroxybenzoate biosynthesis

1. acetate kinase
   propanoate + ATP ⇌ propanoyl phosphate + ADP  (cytosol)
   Genes: (ECIAI1_3264) or (ECIAI1_2371)
Subsystem: (S)-propane-1,2-diol degradation

1. ribose-phosphate pyrophosphokinase
   ATP + D-ribose 5-phosphate ⇌ H+ + AMP + 5-phospho-α-D-ribose 1-diphosphate  (cytosol)
   Genes: ECIAI1_1228
Subsystem: PRPP biosynthesis

1. phosphomethylpyrimidine kinase
   4-amino-2-methyl-5-(phosphooxymethyl)pyrimidine + ATP → 4-amino-2-methyl-5-(diphosphooxymethyl)pyrimidine + ADP  (cytosol)
   Genes: ECIAI1_2177
Subsystem: 4-amino-2-methyl-5-diphosphomethylpyrimidine biosynthesis

1. phosphomethylpyrimidine kinase
   4-amino-2-methyl-5-(phosphooxymethyl)pyrimidine + ATP → 4-amino-2-methyl-5-(diphosphooxymethyl)pyrimidine + ADP  (cytosol)
   Genes: ECIAI1_2177
Subsystem: hydroxymethylpyrimidine salvage

1. putative electron transport protein YccM
   2 an oxidized ferredoxin [iron-sulfur] cluster + pyruvate + coenzyme A ⇌ acetyl-CoA + CO2 + 2 a reduced ferredoxin [iron-sulfur] cluster + H+  (cytosol)
   Genes: ECIAI1_1034
Subsystem: pyruvate fermentation to acetate VII

1. putative electron transport protein YccM
   2 an oxidized ferredoxin [iron-sulfur] cluster + pyruvate + coenzyme A ⇌ acetyl-CoA + CO2 + 2 a reduced ferredoxin [iron-sulfur] cluster + H+  (cytosol)
   Genes: ECIAI1_1034
Subsystem: pyruvate fermentation to acetate I

1. putative electron transport protein YccM
   2 an oxidized ferredoxin [iron-sulfur] cluster + pyruvate + coenzyme A ⇌ acetyl-CoA + CO2 + 2 a reduced ferredoxin [iron-sulfur] cluster + H+  (cytosol)
   Genes: ECIAI1_1034
Subsystem: PWY-8189

1. putative electron transport protein YccM
   2 an oxidized ferredoxin [iron-sulfur] cluster + pyruvate + coenzyme A ⇌ acetyl-CoA + CO2 + 2 a reduced ferredoxin [iron-sulfur] cluster + H+  (cytosol)
   Genes: ECIAI1_1034
Subsystem: pyruvate fermentation to acetate III